Fatty acid biosynthesis in an organism or community that the file does not name
Subsystem of bin89.mdl (vicru93/Community-scale-metabolic-modelling-in-AD), a genome-scale metabolic model of an organism or community that the file does not name. It holds 35 reactions and 32 genes.
The model file names no subsystems; reactions are grouped by the subsystem or pathway that their identifiers have in BiGG, VMH, KEGG or MetaCyc, so a group may be only a fragment of its pathway.

reaction | equation | compartment | EC | gene rule | PMID
(3R)-3-Hydroxybutanoyl-[acyl-carrier-protein] hydro-lyase | (R)-3-Hydroxyoctanoyl-[acyl-carrier protein] <-> H2O + (2E)-Octenoyl-[acp] | cytosol | 2.3.1.85, 4.2.1.61, 2.3.1.86, 4.2.1.58, 4.2.1.59 | bin89.fa_assembly.RAST.CDS.245 | -
Octanoyl-[acyl-carrier protein]:malonyl-CoA C-acyltransferase(decarboxylating, oxoacyl- and enoyl-reducing) | NADH + H+ + (2E)-Octenoyl-[acp] -> NAD + Octanoyl-ACP | cytosol | 2.3.1.86, 1.3.1.9 | bin89.fa_assembly.RAST.CDS.2951_mRNA and bin89.fa_assembly.RAST.CDS.2951 | -
Octanoyl-[acyl-carrier protein]:malonyl-[acyl-carrier-protein] C-acyltransferase (decarboxylating) | Octanoyl-ACP + Malonyl-acyl-carrierprotein- -> CO2 + 3-oxodecanoyl-acp + ACP | cytosol | 2.3.1.85, 2.3.1.180, 2.3.1.41, 2.3.1.86, 2.3.1.179 | (bin89.fa_assembly.RAST.CDS.2309_mRNA and bin89.fa_assembly.RAST.CDS.340_mRNA and bin89.fa_assembly.RAST.CDS.340 and bin89.fa_assembly.RAST.CDS.2309) or (bin89.fa_assembly.RAST.CDS.3025 and bin89.fa_assembly.RAST.CDS.3025_mRNA) | -
(3R)-3-Hydroxydecanoyl-[acyl-carrier-protein]:NADP+ oxidoreductase | NADP + (R)-3-Hydroxydecanoyl-[acyl-carrier protein] <-> NADPH + H+ + 3-oxodecanoyl-acp | cytosol | 2.3.1.85, 1.1.1.100, 2.3.1.86 | (bin89.fa_assembly.RAST.CDS.2337_mRNA and bin89.fa_assembly.RAST.CDS.2337) or bin89.fa_assembly.RAST.CDS.1852 | -
[Acyl-carrier-protein] acetyltransferase | CoA + H+ + hexadecanoyl-acp <-> Palmitoyl-CoA + ACP | cytosol | - | bin89.fa_assembly.RAST.CDS.1891 and bin89.fa_assembly.RAST.CDS.1891_mRNA | -
Malonyl-CoA:[acyl-carrier-protein] S-malonyltransferase | H+ + Malonyl-CoA + ACP <-> CoA + Malonyl-acyl-carrierprotein- | cytosol | 2.3.1.85, 2.3.1.39, 2.3.1.86 | bin89.fa_assembly.RAST.CDS.1891 and bin89.fa_assembly.RAST.CDS.1315 and bin89.fa_assembly.RAST.CDS.1891_mRNA and bin89.fa_assembly.RAST.CDS.1315_mRNA | -
butyryl-[acyl-carrier protein]:malonyl-[acyl-carrier-protein] C-acyltransferase (decarboxylating) | Butyryl-ACP + Malonyl-acyl-carrierprotein- -> CO2 + 3-Oxohexanoyl-[acp] + ACP | cytosol | 2.3.1.85, 2.3.1.180, 2.3.1.41, 2.3.1.86, 2.3.1.179 | (bin89.fa_assembly.RAST.CDS.2309_mRNA and bin89.fa_assembly.RAST.CDS.340_mRNA and bin89.fa_assembly.RAST.CDS.340 and bin89.fa_assembly.RAST.CDS.2309) or (bin89.fa_assembly.RAST.CDS.3025 and bin89.fa_assembly.RAST.CDS.3025_mRNA) | -
(3R)-3-Hydroxyhexanoyl-[acyl-carrier-protein]:NADP+ oxidoreductase | NADP + D-3-Hydroxyhexanoyl-[acp] <-> NADPH + 3-Oxohexanoyl-[acp] | cytosol | 2.3.1.85, 1.1.1.100, 2.3.1.86 | (bin89.fa_assembly.RAST.CDS.2337_mRNA and bin89.fa_assembly.RAST.CDS.2337) or bin89.fa_assembly.RAST.CDS.1852 | -
acetyl-CoA:[acyl-carrier-protein] S-acetyltransferase | Acetyl-CoA + ACP <-> CoA + Acetyl-ACP | cytosol | 2.3.1.38, 2.3.1.85, 2.3.1.180, 2.3.1.86, 2.3.1.179 | bin89.fa_assembly.RAST.CDS.1315_mRNA and bin89.fa_assembly.RAST.CDS.1315 | -
Acyl-[acyl-carrier-protein]:malonyl-[acyl-carrier-protein] C-acyltransferase (decarboxylating) | Malonyl-acyl-carrierprotein- + Acetyl-ACP -> CO2 + Acetoacetyl-ACP + ACP | cytosol | 2.3.1.85, 2.3.1.180, 2.3.1.41, 2.3.1.86, 2.3.1.179 | (bin89.fa_assembly.RAST.CDS.2309_mRNA and bin89.fa_assembly.RAST.CDS.340_mRNA and bin89.fa_assembly.RAST.CDS.340 and bin89.fa_assembly.RAST.CDS.2309) or (bin89.fa_assembly.RAST.CDS.3025 and bin89.fa_assembly.RAST.CDS.3025_mRNA) | -
(3R)-3-Hydroxybutanoyl-[acyl-carrier protein]:NADP+ oxidoreductase | NADP + (R)-3-Hydroxybutanoyl-[acyl-carrier protein] <-> NADPH + Acetoacetyl-ACP | cytosol | 2.3.1.85, 1.1.1.100, 2.3.1.86 | (bin89.fa_assembly.RAST.CDS.2337_mRNA and bin89.fa_assembly.RAST.CDS.2337) or bin89.fa_assembly.RAST.CDS.1852 | -
hexanoyl-[acyl-carrier protein]:malonyl-[acyl-carrier-protein] C-acyltransferase (decarboxylating) | H+ + Hexanoyl-ACP + Malonyl-acyl-carrierprotein- -> CO2 + 3-oxooctanoyl-acp + ACP | cytosol | 2.3.1.85, 2.3.1.180, 2.3.1.41, 2.3.1.86, 2.3.1.179 | (bin89.fa_assembly.RAST.CDS.2309_mRNA and bin89.fa_assembly.RAST.CDS.340_mRNA and bin89.fa_assembly.RAST.CDS.340 and bin89.fa_assembly.RAST.CDS.2309) or (bin89.fa_assembly.RAST.CDS.3025 and bin89.fa_assembly.RAST.CDS.3025_mRNA) | -
(3R)-3-Hydroxyoctanoyl-[acyl-carrier-protein]:NADP+ oxidoreductase | NADP + (R)-3-Hydroxyoctanoyl-[acyl-carrier protein] <-> NADPH + H+ + 3-oxooctanoyl-acp | cytosol | 2.3.1.85, 1.1.1.100, 2.3.1.86 | (bin89.fa_assembly.RAST.CDS.2337_mRNA and bin89.fa_assembly.RAST.CDS.2337) or bin89.fa_assembly.RAST.CDS.1852 | -
FabH | Acetyl-CoA + Malonyl-acyl-carrierprotein- -> CoA + CO2 + Acetoacetyl-ACP | cytosol | 2.3.1.180 | bin89.fa_assembly.RAST.CDS.340 and bin89.fa_assembly.RAST.CDS.2309 | -
Decanoyl-[acyl-carrier protein]:malonyl-[acyl-carrier-protein] C-acyltransferase (decarboxylating) | Decanoyl-ACP + Malonyl-acyl-carrierprotein- -> CO2 + 3-oxododecanoyl-acp + ACP | cytosol | 2.3.1.85, 2.3.1.180, 2.3.1.41, 2.3.1.86, 2.3.1.179 | (bin89.fa_assembly.RAST.CDS.2309_mRNA and bin89.fa_assembly.RAST.CDS.340_mRNA and bin89.fa_assembly.RAST.CDS.340 and bin89.fa_assembly.RAST.CDS.2309) or (bin89.fa_assembly.RAST.CDS.3025 and bin89.fa_assembly.RAST.CDS.3025_mRNA) | -
(3R)-3-Hydroxydodecanoyl-[acyl-carrier-protein]:NADP+ oxidoreductase | NADP + D-3-Hydroxydodecanoyl-[acp] <-> NADPH + 3-oxododecanoyl-acp | cytosol | 2.3.1.85, 1.1.1.100, 2.3.1.86 | (bin89.fa_assembly.RAST.CDS.2337_mRNA and bin89.fa_assembly.RAST.CDS.2337) or bin89.fa_assembly.RAST.CDS.1852 | -
dodecanoyl-[acyl-carrier-protein]:malonyl-[acyl-carrier-protein] C-acyltransferase (decarboxylating) | Dodecanoyl-ACP + Malonyl-acyl-carrierprotein- -> CO2 + 3-oxotetradecanoyl-acp + ACP | cytosol | 2.3.1.85, 2.3.1.180, 2.3.1.41, 2.3.1.86, 2.3.1.179 | (bin89.fa_assembly.RAST.CDS.2309_mRNA and bin89.fa_assembly.RAST.CDS.340_mRNA and bin89.fa_assembly.RAST.CDS.340 and bin89.fa_assembly.RAST.CDS.2309) or (bin89.fa_assembly.RAST.CDS.3025 and bin89.fa_assembly.RAST.CDS.3025_mRNA) | -
(3R)-3-Hydroxytetradecanoyl-[acyl-carrier-protein]:NADP+ oxidoreductase | NADP + HMA <-> NADPH + 3-oxotetradecanoyl-acp | cytosol | 2.3.1.85, 1.1.1.100, 2.3.1.86 | (bin89.fa_assembly.RAST.CDS.2337_mRNA and bin89.fa_assembly.RAST.CDS.2337) or bin89.fa_assembly.RAST.CDS.1852 | -
Tetradecanoyl-[acyl-carrier protein]:malonyl-[acyl-carrier-protein] C-acyltransferase (decarboxylating) | Myristoyl-ACP + Malonyl-acyl-carrierprotein- -> CO2 + 3-oxohexadecanoyl-acp + ACP | cytosol | 2.3.1.85, 2.3.1.180, 2.3.1.41, 2.3.1.86, 2.3.1.179 | (bin89.fa_assembly.RAST.CDS.2309_mRNA and bin89.fa_assembly.RAST.CDS.340_mRNA and bin89.fa_assembly.RAST.CDS.340 and bin89.fa_assembly.RAST.CDS.2309) or (bin89.fa_assembly.RAST.CDS.3025 and bin89.fa_assembly.RAST.CDS.3025_mRNA) | -
(3R)-3-Hydroxypalmitoyl-[acyl-carrier-protein]:NADP+ oxidoreductase | NADP + R-3-hydroxypalmitoyl-acyl-carrierprotein- <-> NADPH + 3-oxohexadecanoyl-acp | cytosol | 2.3.1.85, 1.1.1.100, 2.3.1.86 | (bin89.fa_assembly.RAST.CDS.2337_mRNA and bin89.fa_assembly.RAST.CDS.2337) or bin89.fa_assembly.RAST.CDS.1852 | -
biotin-carboxyl-carrier-protein:carbon-dioxide ligase (ADP-forming) | ATP + H2CO3 + Holo-[carboxylase] -> ADP + Phosphate + H+ + Carboxybiotin-carboxyl-carrier protein | cytosol | 6.3.4.14 | bin89.fa_assembly.RAST.CDS.1215_mRNA and bin89.fa_assembly.RAST.CDS.1215 | -
(3R)-3-Hydroxybutanoyl-[acyl-carrier-protein] hydro-lyase | (R)-3-Hydroxybutanoyl-[acyl-carrier protein] <-> H2O + But-2-enoyl-[acyl-carrier protein] | cytosol | 4.2.1.58 | bin89.fa_assembly.RAST.CDS.245 | -
Butyryl-[acyl-carrier protein]:malonyl-CoA C-acyltransferase(decarboxylating, oxoacyl- and enoyl-reducing) | NADH + 2 H+ + But-2-enoyl-[acyl-carrier protein] -> NAD + Butyryl-ACP | cytosol | 2.3.1.86, 1.3.1.9 | bin89.fa_assembly.RAST.CDS.2951_mRNA and bin89.fa_assembly.RAST.CDS.2951 | -
(3R)-3-Hydroxypalmitoyl-[acyl-carrier-protein] hydro-lyase | HMA <-> H2O + (2E)-Tetradecenoyl-[acp] | cytosol | 2.3.1.85, 2.3.1.86, 4.2.1.61, 4.2.1.59 | bin89.fa_assembly.RAST.CDS.245 | -
Tetradecanoyl-[acyl-carrier protein]:malonyl-CoA C-acyltransferase(decarboxylating, oxoacyl- and enoyl-reducing) | NADH + 2 H+ + (2E)-Tetradecenoyl-[acp] -> NAD + Myristoyl-ACP | cytosol | 2.3.1.86, 1.3.1.9 | bin89.fa_assembly.RAST.CDS.2951_mRNA and bin89.fa_assembly.RAST.CDS.2951 | -
(3R)-3-Hydroxybutanoyl-[acyl-carrier-protein] hydro-lyase | D-3-Hydroxyhexanoyl-[acp] <-> H2O + (2E)-Hexenoyl-[acp] | cytosol | 2.3.1.85, 2.3.1.86, 4.2.1.58, 4.2.1.59 | bin89.fa_assembly.RAST.CDS.245 | -
Hexanoyl-[acyl-carrier protein]:malonyl-CoA C-acyltransferase(decarboxylating, oxoacyl- and enoyl-reducing) | NADH + H+ + (2E)-Hexenoyl-[acp] -> NAD + Hexanoyl-ACP | cytosol | 2.3.1.86, 1.3.1.9 | bin89.fa_assembly.RAST.CDS.2951_mRNA and bin89.fa_assembly.RAST.CDS.2951 | -
Palmitate:CoA ligase (AMP-forming) | ATP + CoA + Palmitate -> PPi + AMP + H+ + Palmitoyl-CoA | cytosol | 6.2.1.3 | bin89.fa_assembly.RAST.CDS.2788 and bin89.fa_assembly.RAST.CDS.2195 and bin89.fa_assembly.RAST.CDS.625 and bin89.fa_assembly.RAST.CDS.2788_mRNA and bin89.fa_assembly.RAST.CDS.2170_mRNA and bin89.fa_assembly.RAST.CDS.2170 and bin89.fa_assembly.RAST.CDS.2195_mRNA and bin89.fa_assembly.RAST.CDS.2789 and bin89.fa_assembly.RAST.CDS.2787 and bin89.fa_assembly.RAST.CDS.2787_mRNA and bin89.fa_assembly.RAST.CDS.2789_mRNA and bin89.fa_assembly.RAST.CDS.625_mRNA | -
(3R)-3-Hydroxybutanoyl-[acyl-carrier-protein] hydro-lyase | D-3-Hydroxydodecanoyl-[acp] <-> H2O + (2E)-Dodecenoyl-[acp] | cytosol | 2.3.1.85, 4.2.1.61, 4.2.1.60, 2.3.1.86, 4.2.1.58, 4.2.1.59 | bin89.fa_assembly.RAST.CDS.245 | -
Dodecanoyl-[acyl-carrier protein]:malonyl-CoA C-acyltransferase(decarboxylating, oxoacyl- and enoyl-reducing) | NADH + 2 H+ + (2E)-Dodecenoyl-[acp] -> NAD + Dodecanoyl-ACP | cytosol | 2.3.1.86, 1.3.1.9 | bin89.fa_assembly.RAST.CDS.2951_mRNA and bin89.fa_assembly.RAST.CDS.2951 | -
Acetyl-CoA:carbon-dioxide ligase (ADP-forming) | ATP + Acetyl-CoA + H2CO3 -> ADP + Phosphate + H+ + Malonyl-CoA | cytosol | 6.4.1.2 | (bin89.fa_assembly.RAST.CDS.1486 and bin89.fa_assembly.RAST.CDS.1213) or (bin89.fa_assembly.RAST.CDS.1486 and bin89.fa_assembly.RAST.CDS.1213) | -
(3R)-3-Hydroxypalmitoyl-[acyl-carrier-protein] hydro-lyase | R-3-hydroxypalmitoyl-acyl-carrierprotein- <-> H2O + (2E)-Hexadecenoyl-[acp] | cytosol | 2.3.1.85, 2.3.1.86, 4.2.1.61 | bin89.fa_assembly.RAST.CDS.245 | -
Hexadecanoyl-[acyl-carrier protein]:malonyl-CoA C-acyltransferase(decarboxylating, oxoacyl- and enoyl-reducing) | NADH + H+ + (2E)-Hexadecenoyl-[acp] -> NAD + hexadecanoyl-acp | cytosol | 2.3.1.86, 1.3.1.9 | bin89.fa_assembly.RAST.CDS.2951_mRNA and bin89.fa_assembly.RAST.CDS.2951 | -
(3R)-3-Hydroxybutanoyl-[acyl-carrier-protein] hydro-lyase | (R)-3-Hydroxydecanoyl-[acyl-carrier protein] <-> H2O + H+ + (2E)-Decenoyl-[acp] | cytosol | 2.3.1.85, 4.2.1.61, 4.2.1.60, 2.3.1.86, 4.2.1.58 | bin89.fa_assembly.RAST.CDS.245 | -
Decanoyl-[acyl-carrier protein]:malonyl-CoA C-acyltransferase(decarboxylating, oxoacyl- and enoyl-reducing) | NADH + 2 H+ + (2E)-Decenoyl-[acp] -> NAD + Decanoyl-ACP | cytosol | 2.3.1.86, 1.3.1.9 | bin89.fa_assembly.RAST.CDS.2951_mRNA and bin89.fa_assembly.RAST.CDS.2951 | -

Genes: bin89.fa_assembly.RAST.CDS.245, bin89.fa_assembly.RAST.CDS.2309_mRNA, bin89.fa_assembly.RAST.CDS.340_mRNA, bin89.fa_assembly.RAST.CDS.340, bin89.fa_assembly.RAST.CDS.2309, bin89.fa_assembly.RAST.CDS.3025, bin89.fa_assembly.RAST.CDS.3025_mRNA, bin89.fa_assembly.RAST.CDS.1215_mRNA, bin89.fa_assembly.RAST.CDS.1215, bin89.fa_assembly.RAST.CDS.2951_mRNA, bin89.fa_assembly.RAST.CDS.2951, bin89.fa_assembly.RAST.CDS.1891, bin89.fa_assembly.RAST.CDS.1891_mRNA, bin89.fa_assembly.RAST.CDS.2337_mRNA, bin89.fa_assembly.RAST.CDS.2337, bin89.fa_assembly.RAST.CDS.1852, bin89.fa_assembly.RAST.CDS.1315, bin89.fa_assembly.RAST.CDS.1315_mRNA, bin89.fa_assembly.RAST.CDS.2788, bin89.fa_assembly.RAST.CDS.2195, bin89.fa_assembly.RAST.CDS.625, bin89.fa_assembly.RAST.CDS.2788_mRNA, bin89.fa_assembly.RAST.CDS.2170_mRNA, bin89.fa_assembly.RAST.CDS.2170, bin89.fa_assembly.RAST.CDS.2195_mRNA, bin89.fa_assembly.RAST.CDS.2789, bin89.fa_assembly.RAST.CDS.2787, bin89.fa_assembly.RAST.CDS.2787_mRNA, bin89.fa_assembly.RAST.CDS.2789_mRNA, bin89.fa_assembly.RAST.CDS.625_mRNA, bin89.fa_assembly.RAST.CDS.1486, bin89.fa_assembly.RAST.CDS.1213